Cardiolipin Biosynthesis CL(a-13:0/i-18:0/i-21:0/i-12:0) (SMP0047465, PW048371)

Organism: Homo sapiens
Category: Disease

Reactions:
1. NADH + Dihydroxyacetone phosphate + Hydrogen Ion => NAD + Glycerol 3-phosphate; catalysed by Glycerol-3-phosphate dehydrogenase [NAD(+)], cytoplasmic (GPD1)
2. Anteisotridecanoyl-CoA + Glycerol 3-phosphate => Coenzyme A + LPA(a-13:0/0:0); catalysed by Glycerol-3-phosphate acyltransferase 1, mitochondrial (GPAM)
3. Isooctadecanoyl-CoA + LPA(a-13:0/0:0) => Coenzyme A + PA(a-13:0/i-18:0); catalysed by 1-acyl-sn-glycerol-3-phosphate acyltransferase epsilon (AGPAT5)
4. Cytidine triphosphate + PA(a-13:0/i-18:0) => CDP-DG(a-13:0/i-18:0) + Pyrophosphate; catalysed by Phosphatidate cytidylyltransferase 2 (CDS2); EC 2.7.7.41
5. CDP-DG(a-13:0/i-18:0) + Glycerol 3-phosphate => Cytidine monophosphate + PGP(a-13:0/i-18:0); catalysed by CDP-diacylglycerol--glycerol-3-phosphate 3-phosphatidyltransferase, mitochondrial (PGS1); EC 2.7.8.5
6. Water + PGP(a-13:0/i-18:0) => PG(a-13:0/i-18:0) + Phosphate; catalysed by Phosphatidylglycerophosphatase and protein-tyrosine phosphatase 1 (PTPMT1)
7. PG(a-13:0/i-18:0) + CDP-DG(i-21:0/i-12:0) => Cytidine monophosphate + CL(a-13:0/i-18:0/i-21:0/i-12:0); catalysed by Cardiolipin synthase (CRLS1)

Linked pathways:
Glycolysis via Dihydroxyacetone phosphate

Proteins:
Phosphatidate cytidylyltransferase 2 (CDS2, O95674); Cardiolipin synthase (CRLS1, Q9UJA2); CDP-diacylglycerol--glycerol-3-phosphate 3-phosphatidyltransferase, mitochondrial (PGS1, Q32NB8); Glycerol-3-phosphate acyltransferase 1, mitochondrial (GPAM, Q9HCL2); Glycerol-3-phosphate dehydrogenase [NAD(+)], cytoplasmic (GPD1, P21695); Phosphatidylglycerophosphatase and protein-tyrosine phosphatase 1 (PTPMT1, Q8WUK0); 1-acyl-sn-glycerol-3-phosphate acyltransferase epsilon (AGPAT5, Q9NUQ2)

Metabolites:
Anteisotridecanoyl-CoA; CDP-DG(a-13:0/i-18:0); CDP-DG(i-21:0/i-12:0); CL(a-13:0/i-18:0/i-21:0/i-12:0); Coenzyme A; Cytidine monophosphate; Cytidine triphosphate; Dihydroxyacetone phosphate; Glycerol 3-phosphate; Hydrogen Ion; Isooctadecanoyl-CoA; LPA(a-13:0/0:0); NAD; NADH; PA(a-13:0/i-18:0); PG(a-13:0/i-18:0); PGP(a-13:0/i-18:0); Phosphate; Pyrophosphate; Water

Summary:
Cardiolipin (CL) is an important component of the inner mitochondrial membrane where it constitutes about 20% of the total lipid composition. It is essential for the optimal function of numerous enzymes that are involved in mitochondrial energy metabolism. (Wikipedia) Cardiolipin biosynthesis occurs mainly in the mitochondria, but there also exists an alternative synthesis route for CDP-diacylglycerol that takes place in the endoplasmic reticulum. This second route may supplement this pathway. All membrane-localized enzymes are coloured dark green in the image. First, dihydroxyacetone phosphate (or glycerone phosphate) from glycolysis is used by the cytosolic enzyme glycerol-3-phosphate dehydrogenase [NAD(+)] to synthesize sn-glycerol 3-phosphate. Second, the mitochondrial outer membrane enzyme glycerol-3-phosphate acyltransferase esterifies an acyl-group to the sn-1 position of sn-glycerol 3-phosphate to form 1-acyl-sn-glycerol 3-phosphate (lysophosphatidic acid or LPA). Third, the enzyme 1-acyl-sn-glycerol-3-phosphate acyltransferase converts LPA into phosphatidic acid (PA or 1,2-diacyl-sn-glycerol 3-phosphate) by esterifying an acyl-group to the sn-2 position of the glycerol backbone. PA is then transferred to the inner mitochondrial membrane to continue cardiolipin synthesis. Fourth, magnesium-dependent phosphatidate cytidylyltransferase catalyzes the conversion of PA into CDP-diacylglycerol. Fifth, CDP-diacylglycerol--glycerol-3-phosphate 3-phosphatidyltransferase synthesizes phosphatidylglycerophosphate (PGP). Sixth, phosphatidylglycerophosphatase and protein-tyrosine phosphatase dephosphorylates PGP to form phosphatidylglycerol (PG). Last, cardiolipin synthase catalyzes the synthesis of cardiolipin by transferring a phosphatidyl group from a second CDP-diacylglycerol to PG. It requires a divalent metal cation cofactor. Newly synthesized cardiolipins undergo remodeling, a process carried out by the enzyme tafazzin. A mutated tafazzin gene disrupts this post-synthetic remodeling and causes Barth syndrome (BTHS), an X-linked human disease (PMID: 16973164). BTHS patients seem to lack acyl specificity and consequently, many potential cardiolipin species can exist (PMID: 16226238).

References:
PMID 16678169, PMID 21173190, PMID 22409430, PMID 18238778, PMID 16460752, PMID 24549054, PMID 7772607, PMID 14702039, PMID 17974005